One subsystem of bin_038 (David-Lee86/min-com-choc), a genome-scale metabolic model of an organism or community that the file does not name: 3 reactions and 1 gene.

1. D-arabinose 1-dehydrogenase [NADP+]
   D-arabinofuranose + NADP+ => D-arabinono-1,4-lactone + NADPH + H+  (cytosol)

2. D-Arabinono-1,4-lactone:oxygen oxidoreductase
   D-arabinono-1,4-lactone + dioxygen => dehydro-D-arabinono-1,4-lactone + hydrogen peroxide  (cytosol)

3. D-arabinose 1-dehydrogenase
   D-arabinofuranose + NAD+ => H+ + NADH + D-arabinono-1,4-lactone  (cytosol)
   Genes: bin_038_contig6_918594_919862_-

Subsystem: dehydro-D-arabinono-1,4-lactone biosynthesis